One subsystem of Lactobacillus acetotolerans DSM 20749 = JCM 3825 (Tjmoutinho/Lactobacillus), a genome-scale metabolic model of Lactobacillus acetotolerans DSM 20749 = JCM 3825: 3 reactions and 3 genes.
The model file names no subsystems; reactions are grouped by the subsystem or pathway that their identifiers have in BiGG, VMH, KEGG or MetaCyc, so a group may be only a fragment of its pathway.

reaction | equation | compartment | EC | gene rule | PMID
L-cysteinylglycine dipeptidase | H2O + Cys-Gly ⇌ Glycine + L-Cysteine | cytosol | 3.4.11.1, 3.4.11.2, 3.4.11.23 | 1423714_._4_._peg_._432 or 1423714_._4_._peg_._1077 | -
glutathione gamma-glutamylaminopeptidase | L-Glutamate + Cys-Gly → H2O + GSH | cytosol | 2.3.2.2, 3.4.19.13 | - | -
Thiosulfate:thiol sulfurtransferase | 2 GSH + H2S2O3 ⇌ H+ + Sulfite + Oxidized glutathione + H2S | cytosol | 2.8.1.3 | 1423714_._4_._peg_._503 | -

Genes: 1423714_._4_._peg_._432, 1423714_._4_._peg_._1077, 1423714_._4_._peg_._503

Subsystem: Glutathione metabolism